One subsystem of Tdel_harm (saranicolesousa/S4WC), a genome-scale metabolic model of an organism or community that the file does not name: 10 reactions and 12 genes.
The model file names no subsystems; reactions are grouped by the subsystem or pathway that their identifiers have in BiGG, VMH, KEGG or MetaCyc, so a group may be only a fragment of its pathway.

- dioxygen + L-tryptophan zwitterion → N-formyl-L-kynurenine zwitterion in the cytosol. L-tryptophan:oxygen 2.3-oxidoreductase (decyclizing) (1.13.11.11|1.13.11.52), encoded by CCE91197. KEGG R00678.
- N-formyl-L-kynurenine zwitterion + water → L-kynurenine + formate + H+ in the cytosol. N-Formyl-L-kynurenine amidohydrolase (3.5.1.9), encoded by CCE89730. KEGG R01959.
- L-kynurenine + H+ + NADPH(4-) + dioxygen → water + 3-hydroxy-L-kynurenine + NADP(3-) in the cytosol. L-Kynurenine.NADPH:oxygen oxidoreductase (3-hydroxylating) (1.14.13.9), encoded by CCE91181. KEGG R01960.
- water + 3-hydroxy-L-kynurenine → 3-hydroxyanthranilate + L-alanine zwitterion + H+ in the cytosol. 3-Hydroxy-L-kynurenine hydrolase (3.7.1.3), encoded by CCE93352. KEGG R02668.
- 3-hydroxyanthranilate + dioxygen → aminocarboxymuconate semialdehyde + H+ in the cytosol. 3-Hydroxyanthranilate:oxygen 3.4-oxidoreductase (decyclizing) (1.13.11.6), encoded by CCE92744. KEGG R02665.
- aminocarboxymuconate semialdehyde → water + quinolinate(2-) in the cytosol. aminocarboxymuconate semialdehyde  conversion, no gene assigned. KEGG R04293.
- L-kynurenine + water → L-alanine zwitterion + anthranilate + H+ in the cytosol. L-Kynurenine hydrolase (3.7.1.3), encoded by CCE93352. KEGG R00987.
- 2-oxoglutarate + L-tryptophan zwitterion → L-glutamate + 3-(indol-3-yl)pyruvate in the cytosol. L-Tryptophan:2-oxoglutarate aminotransferase (2.6.1.27), encoded by CCE92163. KEGG R00684.
- indol-3-ylacetaldehyde + water + NAD(1-) → indole-3-acetate + 2 H+ + NADH(2-) in the cytosol. Indole-3-acetaldehyde:NAD+ oxidoreductase (1.2.1.3), encoded by CCE89546 or CCE94304 or CCE94042. KEGG R02678.
- Indole-3-acetamide + water → indole-3-acetate + ammonium in the cytosol. Indole-3-acetamide amidohydrolase (3.5.1.4), encoded by CCE90138 or CCE90297 or CCE91908. KEGG R03096.

Genes: CCE91197, CCE92744, CCE91181, CCE92163, CCE89730, CCE93352, CCE89546, CCE94304, CCE94042, CCE90138, CCE90297, CCE91908

Subsystem: Tryptophan metabolism